Path2Models BMID000000140404: Cyanoamino acid metabolism
Organism: Rattus norvegicus
10 reactions and 9 genes.
The model assigns no subsystems; reactions are grouped by the KEGG pathway of their KEGG reaction, so a group may be only a fragment of its pathway. Arrows are two-way because the pipeline did not curate directions.

reaction | equation | compartment | EC | gene rule | PMID
MNXR2619_i: 5,10-Methylenetetrahydrofolate:glycine hydroxymethyltransferase | (6R)-5,10-methylenetetrahydrofolate + H2O + glycine <-> L-serine + (6S)-5,6,7,8-tetrahydrofolate | intracellular | 2.1.2.1 | Shmt1 or Shmt2 or Amt | -
MNXR41383_i: (5-Glutamyl)-peptide:amino-acid 5-glutamyltransferase | H2O + gamma-Glutamyl-beta-cyanoalanine <-> H(+) + 3-cyano-L-alaninate + L-glutamate | intracellular | 2.3.2.2 | Ggt1 or Ggt7 or Ggt5 or Ggt6 | -
MNXR59575_i: gamma-Glutamyl-beta-aminopropiononitrile amidohydrolase | H2O + gamma-glutamyl-beta-aminopropiononitrile <-> β-aminopropionitrile + L-glutamate | intracellular | 2.3.2.2 | Ggt1 or Ggt7 or Ggt5 or Ggt6 | -
MNXR22682_i: RXN-5341.c | H2O + linamarin <-> beta-D-glucose + 2-hydroxy-2-methylpropanenitrile | intracellular | 3.2.1.21 | Gba3 | -
MNXR23958_i: RXN-9674.c | beta-D-glucose + (2R)-2-hydroxy-2-methylbutanenitrile <-> lotaustralin + H2O | intracellular | 3.2.1.21 | Gba3 | -
MNXR12066_i: RXN-9588.c | H2O + dhurrin <-> beta-D-glucose + (S)-4-hydroxymandelonitrile | intracellular | 3.2.1.-, 3.2.1.21 | Gba3 | -
MNXR8496_i: amygdalin beta-glucosidase | H2O + (R)-amygdalin <-> (R)-prunasin + D-glucopyranose | intracellular | 3.2.1.117, 3.2.1.21 | Gba3 | -
MNXR8497_i: (R)-Prunasin beta-D-glucohydrolase | H2O + (R)-prunasin <-> mandelonitrile + D-glucopyranose | intracellular | 3.2.1.118, 3.2.1.21 | Gba3 | -
MNXR844_i: L-aspartate:ammonia ligase (AMP-forming) | H(+) + diphosphate(3-) + AMP + L-asparagine zwitterion <-> NH4(+) + ATP + L-aspartate(1-) | intracellular | 6.3.1.1, 6.3.5.4 | Asns | -
MNXR842_i: L-Asparagine amidohydrolase | NH4(+) + L-aspartate(1-) <-> L-asparagine zwitterion + H2O | intracellular | 3.5.1.1, 3.5.1.38, 3.5.5.4 | Asns | -